Galactose metabolism - Actinomyces sp. HMT897
KEGG pathway acth00052
Organism: Actinomyces sp. HMT897 (Prokaryotes > Bacteria > Actinomycetota > Actinomyces)
The steps and any description are KEGG's general ones. This genome's genes are matched to them by orthology.
Only part of this genome's gene assignments is listed here.
Class: Metabolism > Carbohydrate metabolism

## UDP-Galf biosynthesis, UDP-Glc => UDP-Galf (module M01004, complete in this genome)
1) UDP-glucose <=> UDP-alpha-D-galactose (R00291, EC 5.1.3.2). Catalysed by UDP-glucose 4-epimerase: galE (JJJ15_03710).
2) UDP-alpha-D-galactose <=> UDP-alpha-D-galactofuranose (R00505, EC 5.4.99.9). Catalysed by UDP-galactopyranose mutase: glf (JJJ15_03630), glf (JJJ15_03640).

## Galactose degradation, Leloir pathway, galactose => alpha-D-glucose-1P (module M00632, partly present)
1) D-Galactose <=> alpha-D-Galactose (R10619, EC 5.1.3.3). Catalysed by aldose 1-epimerase: JJJ15_03830.
2) alpha-D-Galactose => alpha-D-Galactose 1-phosphate. ATP + alpha-D-Galactose <=> ADP + alpha-D-Galactose 1-phosphate (R01092, EC 2.7.1.6). Catalysed by galactokinase: galK (JJJ15_03540), JJJ15_11285.
3) alpha-D-Galactose 1-phosphate + UDP-glucose <=> UDP-alpha-D-galactose + D-Glucose 1-phosphate. Reaction R00955.
4) UDP-alpha-D-galactose <=> UDP-glucose. Reaction R00291 (galE), as in step 1 of module M01004.

## Further reactions
* D-Tagatose 6-phosphate <=> D-Tagatose 1,6-bisphosphate. D-Tagatose 6-phosphate + ATP <=> D-Tagatose 1,6-bisphosphate + ADP (R03236, EC 2.7.1.11). Catalysed by 6-phosphofructokinase 1: JJJ15_11490; ATP-dependent phosphofructokinase / diphosphate-dependent phosphofructokinase: JJJ15_00495.
* D-Tagatose 6-phosphate <=> D-Tagatose 1,6-bisphosphate. CTP + D-Tagatose 6-phosphate <=> CDP + D-Tagatose 1,6-bisphosphate (R03237, EC 2.7.1.11). Catalysed by 6-phosphofructokinase 1: JJJ15_11490.
* D-Tagatose 6-phosphate <=> D-Tagatose 1,6-bisphosphate. UTP + D-Tagatose 6-phosphate <=> UDP + D-Tagatose 1,6-bisphosphate (R03238, EC 2.7.1.11). Catalysed by 6-phosphofructokinase 1: JJJ15_11490.
* D-Tagatose 6-phosphate <=> D-Tagatose 1,6-bisphosphate. ITP + D-Tagatose 6-phosphate <=> IDP + D-Tagatose 1,6-bisphosphate (R03239, EC 2.7.1.11). Catalysed by 6-phosphofructokinase 1: JJJ15_11490.
* Lactose => alpha-D-Glucose + D-Galactose. Lactose + H2O <=> alpha-D-Glucose + D-Galactose (R01678, EC 3.2.1.23). Catalysed by beta-galactosidase: JJJ15_06345.
* alpha-D-Glucose <=> alpha-D-Glucose 6-phosphate. ATP + alpha-D-Glucose <=> ADP + alpha-D-Glucose 6-phosphate (R01786, EC 2.7.1.2). Catalysed by glucokinase: JJJ15_07145, JJJ15_11030.
* Galactan => D-Galactose. Galactan + H2O <=> D-Galactose + Galactan (R01105, EC 3.2.1.23). Catalysed by beta-galactosidase: JJJ15_06345.
* alpha-D-Galactosyl-(1->3)-1D-myo-inositol <=> D-Galactose + myo-Inositol. alpha-D-Galactosyl-(1->3)-1D-myo-inositol + H2O <=> myo-Inositol + D-Galactose (R01194, EC 3.2.1.22). Catalysed by alpha-galactosidase: JJJ15_11935.
* Raffinose => Sucrose. Raffinose + H2O <=> D-Galactose + Sucrose (R01103, EC 3.2.1.22). Catalysed by alpha-galactosidase: JJJ15_11935.
* Sucrose => D-Glucose + D-Fructose. Sucrose + H2O <=> D-Fructose + D-Glucose (R00801, EC 3.2.1.10, 3.2.1.20, 3.2.1.26). Catalysed by oligo-1,6-glucosidase: JJJ15_11465; alpha-glucosidase: JJJ15_12745; beta-fructofuranosidase: JJJ15_00455.
* Raffinose => Melibiose. Raffinose + H2O <=> Melibiose + D-Fructose (R02410, EC 3.2.1.26). Catalysed by beta-fructofuranosidase: JJJ15_00455.
* Melibiose => D-Galactose + D-Glucose. Melibiose + H2O <=> D-Galactose + D-Glucose (R01101, EC 3.2.1.22). Catalysed by alpha-galactosidase: JJJ15_11935.
* Stachyose => D-Galactose + Raffinose. Stachyose + H2O <=> Raffinose + D-Galactose (R03634, EC 3.2.1.22). Catalysed by alpha-galactosidase: JJJ15_11935.
* Stachyose => D-Gal alpha 1->6D-Gal alpha 1->6D-Glucose. Stachyose + H2O <=> D-Gal alpha 1->6D-Gal alpha 1->6D-Glucose + D-Fructose (R03635, EC 3.2.1.26). Catalysed by beta-fructofuranosidase: JJJ15_00455.
* D-Gal alpha 1->6D-Gal alpha 1->6D-Glucose => Melibiose + D-Galactose. D-Gal alpha 1->6D-Gal alpha 1->6D-Glucose + H2O <=> D-Galactose + Melibiose (R05549, EC 3.2.1.22). Catalysed by alpha-galactosidase: JJJ15_11935.
* D-Glucose 1-phosphate <=> UDP-glucose. UTP + D-Glucose 1-phosphate <=> Diphosphate + UDP-glucose (R00289, EC 2.7.7.9). Catalysed by UTP--glucose-1-phosphate uridylyltransferase: JJJ15_00805.
* D-Glucose 1-phosphate <=> alpha-D-Glucose 6-phosphate (R00959, EC 5.4.2.2). Catalysed by phosphoglucomutase: JJJ15_06635.
* 3-beta-D-Galactosyl-sn-glycerol <=> Glycerol + D-Galactose. 3-beta-D-Galactosyl-sn-glycerol + H2O <=> D-Galactose + Glycerol (R01104, EC 3.2.1.22). Catalysed by alpha-galactosidase: JJJ15_11935.
* Epimelibiose <=> D-Mannose + D-Galactose. Epimelibiose + H2O <=> D-Mannose + D-Galactose (R01329, EC 3.2.1.22). Catalysed by alpha-galactosidase: JJJ15_11935.
* Melibiitol <=> D-Sorbitol + D-Galactose. Melibiitol + H2O <=> D-Sorbitol + D-Galactose (R02926, EC 3.2.1.22). Catalysed by alpha-galactosidase: JJJ15_11935.

## Modules complete in this genome
* UDP-Galf biosynthesis, UDP-Glc => UDP-Galf (M01004)
